A KEGG organism pathway
Organism: Escherichia coli DH1 (Prokaryotes > Bacteria > Enterobacteria > Escherichia)
Genes are placed on KEGG's reference pathway by orthology. The organism may not use every step.

Reaction sequence 1:
1) L-Glutamine => Carbamoyl phosphate. 2 ATP + L-Glutamine + HCO3- + H2O <=> 2 ADP + Orthophosphate + L-Glutamate + Carbamoyl phosphate (R00575, EC 6.3.5.5). Catalysed by carbamoyl-phosphate synthase large subunit: carB (ECDH1ME8569_0031); carbamoyl-phosphate synthase small subunit: carA (ECDH1ME8569_0030).
2) Carbamoyl phosphate => N-Carbamoyl-L-aspartate. Carbamoyl phosphate + L-Aspartate <=> Orthophosphate + N-Carbamoyl-L-aspartate (R01397, EC 2.1.3.2). Catalysed by aspartate carbamoyltransferase catalytic subunit: pyrB (ECDH1ME8569_4101); aspartate carbamoyltransferase regulatory subunit: pyrI (ECDH1ME8569_4100).
3) N-Carbamoyl-L-aspartate <=> (S)-Dihydroorotate. (S)-Dihydroorotate + H2O <=> N-Carbamoyl-L-aspartate (R01993, EC 3.5.2.3). Catalysed by dihydroorotase: pyrC (ECDH1ME8569_0997).
4) (S)-Dihydroorotate <=> Orotate. (S)-Dihydroorotate + Quinone <=> Orotate + Hydroquinone (R01868, EC 1.3.5.2). Catalysed by dihydroorotate dehydrogenase: pyrD (ECDH1ME8569_0896).
5) Orotate + 5-Phospho-alpha-D-ribose 1-diphosphate <=> Orotidine 5'-phosphate. Orotidine 5'-phosphate + Diphosphate <=> Orotate + 5-Phospho-alpha-D-ribose 1-diphosphate (R01870, EC 2.4.2.10). Catalysed by orotate phosphoribosyltransferase: pyrE (ECDH1ME8569_3527).
6) Orotidine 5'-phosphate => UMP. Orotidine 5'-phosphate <=> UMP + CO2 (R00965, EC 4.1.1.23). Catalysed by orotidine-5'-phosphate decarboxylase: pyrF (ECDH1ME8569_1222).

Reaction sequence 2:
1) UDP => dUDP. dUDP + Thioredoxin disulfide + H2O <=> Thioredoxin + UDP (R02018, EC 1.17.4.1). Catalysed by ribonucleoside-diphosphate reductase alpha chain: nrdA (ECDH1ME8569_2169), nrdE (ECDH1ME8569_2591); ribonucleoside-diphosphate reductase beta chain: nrdB (ECDH1ME8569_2170), nrdF (ECDH1ME8569_2592).
2) dUDP <=> dUTP. ATP + dUDP <=> ADP + dUTP (R02331, EC 2.7.4.6). Catalysed by nucleoside-diphosphate kinase: ndk (ECDH1ME8569_2445).
3) dUTP => dUMP. dUTP + H2O <=> dUMP + Diphosphate (R02100, EC 3.6.1.23). Catalysed by dUTP diphosphatase: dut (ECDH1ME8569_3525).
4) dUMP => dTMP. dUMP + 5,10-Methylenetetrahydrofolate <=> Dihydrofolate + dTMP (R02101, EC 2.1.1.45). Catalysed by thymidylate synthase: thyA (ECDH1ME8569_2734).
5) dTMP => dTDP. ATP + dTMP <=> ADP + dTDP (R02094, EC 2.7.4.9). Catalysed by dTMP kinase: tmk (ECDH1ME8569_1033).
6) dTDP <=> dTTP. ATP + dTDP <=> ADP + dTTP (R02093, EC 2.7.4.6). Catalysed by nucleoside-diphosphate kinase: ndk.

Reaction sequence 3:
1) UMP <=> UDP. ATP + UMP <=> ADP + UDP (R00158, EC 2.7.4.22). Catalysed by uridylate kinase: pyrH (ECDH1ME8569_0164).
2) UDP <=> UTP. ATP + UDP <=> ADP + UTP (R00156, EC 2.7.4.6). Catalysed by nucleoside-diphosphate kinase: ndk.
3) UTP => CTP. ATP + UTP + Ammonia <=> ADP + Orthophosphate + CTP (R00571, EC 6.3.4.2). Catalysed by CTP synthase: pyrG (ECDH1ME8569_2690). Alternatively: ATP + UTP + L-Glutamine + H2O <=> ADP + Orthophosphate + CTP + L-Glutamate (R00573, EC 6.3.4.2). Catalysed by CTP synthase: pyrG.
4) CTP <=> CDP. ATP + CDP <=> ADP + CTP (R00570, EC 2.7.4.6). Catalysed by nucleoside-diphosphate kinase: ndk.

Reaction sequence 4:
1) Uracil => (Z)-3-Ureidoacrylate peracid. Uracil + Reduced FMN + Oxygen <=> (Z)-3-Ureidoacrylate peracid + FMN (R09936, EC 1.14.99.46). Catalysed by pyrimidine oxygenase: rutA (ECDH1ME8569_0966); flavin reductase: rutF (ECDH1ME8569_0961).
2) (Z)-3-Ureidoacrylate peracid => (Z)-3-Peroxyaminoacrylate. (Z)-3-Ureidoacrylate peracid + H2O <=> (Z)-3-Peroxyaminoacrylate + Carbamate (R09947, EC 3.5.1.110). Catalysed by ureidoacrylate peracid hydrolase: rutB (ECDH1ME8569_0965).
3) (Z)-3-Peroxyaminoacrylate <=> Aminoacrylate (R09982). Catalysed by aminoacrylate peracid reductase: rutC (ECDH1ME8569_0964).
4) Aminoacrylate => 3-Oxopropanoate. Aminoacrylate + H2O <=> 3-Oxopropanoate + Ammonia (R09983, EC 3.5.1.-). Catalysed by aminoacrylate hydrolase: rutD (ECDH1ME8569_0963).
5) 3-Oxopropanoate => 3-Hydroxypropanoate. 3-Hydroxypropanoate + NADP+ <=> 3-Oxopropanoate + NADPH + H+ (R09289, EC 1.1.1.-). Catalysed by 3-hydroxypropanoate dehydrogenase: rutE (ECDH1ME8569_0962); 3-hydroxy acid dehydrogenase / malonic semialdehyde reductase: ydfG (ECDH1ME8569_1482).

Reaction sequence 5:
1) ADP => dADP. dADP + Thioredoxin disulfide + H2O <=> Thioredoxin + ADP (R02017, EC 1.17.4.1). Catalysed by ribonucleoside-diphosphate reductase alpha chain: nrdA, nrdE; ribonucleoside-diphosphate reductase beta chain: nrdB, nrdF.
2) dADP => dATP. ATP + dADP <=> ADP + dATP (R01137, EC 2.7.4.6). Catalysed by nucleoside-diphosphate kinase: ndk.
3) New starting compound: GDP => dGDP. dGDP + Thioredoxin disulfide + H2O <=> GDP + Thioredoxin (R02019, EC 1.17.4.1). Catalysed by ribonucleoside-diphosphate reductase alpha chain: nrdA, nrdE; ribonucleoside-diphosphate reductase beta chain: nrdB, nrdF.
4) dGDP => dGTP. ATP + dGDP <=> ADP + dGTP (R01857, EC 2.7.4.6). Catalysed by nucleoside-diphosphate kinase: ndk.
5) New starting compound: CDP => dCDP. dCDP + Thioredoxin disulfide + H2O <=> Thioredoxin + CDP (R02024, EC 1.17.4.1). Catalysed by ribonucleoside-diphosphate reductase alpha chain: nrdA, nrdE; ribonucleoside-diphosphate reductase beta chain: nrdB, nrdF.
6) dCDP <=> dCTP. ATP + dCDP <=> ADP + dCTP (R02326, EC 2.7.4.6). Catalysed by nucleoside-diphosphate kinase: ndk.
7) New starting compound: UDP => dUDP. Reaction R02018 (nrdA, nrdE, nrdB, nrdF), as in step 1 of reaction sequence 2.
8) dUDP <=> dUTP. Reaction R02331 (ndk), as in step 2 of reaction sequence 2.

Reaction sequence 6 (genes listed for only part of it):
1) Uracil <=> 5,6-Dihydrouracil. 5,6-Dihydrouracil + NAD+ <=> Uracil + NADH + H+ (R00977, EC 1.3.1.1). Catalysed by dihydropyrimidine dehydrogenase (NAD+) subunit PreT: yeiT (ECDH1ME8569_2082); dihydropyrimidine dehydrogenase (NAD+) subunit PreA: yeiA (ECDH1ME8569_2083).
2) 5,6-Dihydrouracil <=> 3-Ureidopropionate. 5,6-Dihydrouracil + H2O <=> 3-Ureidopropionate (R02269, EC 3.5.2.2). Catalysed by dihydropyrimidinase: hyuA (ECDH1ME8569_2776).
3) 3-Ureidopropionate => beta-Alanine. Reaction R00905. No gene is listed for this step.
4) New starting compound: Thymine <=> (R)-5,6-Dihydrothymine. (R)-5,6-Dihydrothymine + NAD+ <=> Thymine + NADH + H+ (R11026, EC 1.3.1.1). Catalysed by dihydropyrimidine dehydrogenase (NAD+) subunit PreT: yeiT; dihydropyrimidine dehydrogenase (NAD+) subunit PreA: yeiA.
5) (R)-5,6-Dihydrothymine <=> (R)-3-Ureidoisobutyrate. (R)-5,6-Dihydrothymine + H2O <=> (R)-3-Ureidoisobutyrate (R03055, EC 3.5.2.2). Catalysed by dihydropyrimidinase: hyuA.
6) (R)-3-Ureidoisobutyrate => (R)-3-Amino-2-methylpropanoate. Reaction R04666. No gene is listed for this step.

Further reactions:
* Uracil => UMP. UMP + Diphosphate <=> Uracil + 5-Phospho-alpha-D-ribose 1-diphosphate (R00966, EC 2.4.2.9). Catalysed by uracil phosphoribosyltransferase: upp (ECDH1ME8569_2424).
* UMP => Uridine. UMP + H2O <=> Uridine + Orthophosphate (R00963, EC 3.1.3.5, 3.1.3.-). Catalysed by 5'-nucleotidase: nagD (ECDH1ME8569_0633); 5'/3'-nucleotidase: surE (ECDH1ME8569_2654); pyrimidine 5'-nucleotidase: yjjG (ECDH1ME8569_4229); 5'-nucleotidase / UDP-sugar diphosphatase: ushA (ECDH1ME8569_0464).
* Uridine => UMP. ATP + Uridine <=> ADP + UMP (R00964, EC 2.7.1.48). Catalysed by uridine kinase: udk (ECDH1ME8569_2003).
* Uracil <=> Pseudouridine 5'-phosphate. Uracil + D-Ribose 5-phosphate <=> Pseudouridine 5'-phosphate + H2O (R01055, EC 4.2.1.70). Catalysed by pseudouridylate synthase: yeiN (ECDH1ME8569_2101).
* UMP => Uracil. UMP + H2O <=> Uracil + D-Ribose 5-phosphate (R12955, EC 3.2.2.10). Catalysed by pyrimidine/purine-5'-nucleotide nucleosidase: ygdH (ECDH1ME8569_2705).
* Uridine => UMP. UTP + Uridine <=> UDP + UMP (R00967). Catalysed by uridine kinase: udk.
* Uridine => UMP. GTP + Uridine <=> GDP + UMP (R00968, EC 2.7.1.48). Catalysed by uridine kinase: udk.
* Uridine => UMP. ITP + Uridine <=> IDP + UMP (R00970). Catalysed by uridine kinase: udk.
* Uridine => Uracil. Uridine + H2O <=> Uracil + D-Ribose (R01080, EC 3.2.2.8). Catalysed by pyrimidine-specific ribonucleoside hydrolase: rihA (ECDH1ME8569_0620); ribosylpyrimidine nucleosidase: rihB (ECDH1ME8569_2098); non-specific riboncleoside hydrolase: rihC (ECDH1ME8569_0027).
* Uridine <=> Uracil. Uridine + Orthophosphate <=> Uracil + alpha-D-Ribose 1-phosphate (R01876, EC 2.4.2.2, 2.4.2.3). Catalysed by uridine phosphorylase: udp (ECDH1ME8569_3710); purine/pyrimidine-nucleoside phosphorylase: yaiE (ECDH1ME8569_0377).
* Uridine => UMP. dGTP + Uridine <=> dGDP + UMP (R01880). Catalysed by uridine kinase: udk.
* Uridine => UMP. dTTP + Uridine <=> dTDP + UMP (R02097). Catalysed by uridine kinase: udk.
* Uridine => UMP. dCTP + Uridine <=> dCDP + UMP (R02327). Catalysed by uridine kinase: udk.
* Uridine => UMP. dUTP + Uridine <=> dUDP + UMP (R02332). Catalysed by uridine kinase: udk.
* dUMP => dUDP. ATP + dUMP <=> ADP + dUDP (R02098, EC 2.7.4.9). Catalysed by dTMP kinase: tmk.
* dUMP => Deoxyuridine. dUMP + H2O <=> Deoxyuridine + Orthophosphate (R02102, EC 3.1.3.5, 3.1.3.89, 3.1.3.-). Catalysed by 5'-nucleotidase: nagD; 5'/3'-nucleotidase: surE; 5'-nucleotidase: yfdR (ECDH1ME8569_2298); 5'-deoxynucleotidase: yfbR (ECDH1ME8569_2228); pyrimidine 5'-nucleotidase: yjjG; 5'-nucleotidase / UDP-sugar diphosphatase: ushA.
* Deoxyuridine => dUMP. ATP + Deoxyuridine <=> ADP + dUMP (R02099, EC 2.7.1.21). Catalysed by thymidine kinase: tdk (ECDH1ME8569_1176).
* Deoxyuridine <=> Uracil. Deoxyuridine + Orthophosphate <=> Uracil + 2-Deoxy-D-ribose 1-phosphate (R02484, EC 2.4.2.3, 2.4.2.4). Catalysed by uridine phosphorylase: udp; thymidine phosphorylase: deoA (ECDH1ME8569_4238).
* dTMP => Thymidine. dTMP + H2O <=> Thymidine + Orthophosphate (R01569, EC 3.1.3.5, 3.1.3.89, 3.1.3.-). Catalysed by 5'-nucleotidase: nagD; 5'/3'-nucleotidase: surE; 5'-nucleotidase: yfdR; 5'-deoxynucleotidase: yfbR; pyrimidine 5'-nucleotidase: yjjG; 5'-nucleotidase / UDP-sugar diphosphatase: ushA.
* Thymidine => dTMP. ATP + Thymidine <=> ADP + dTMP (R01567, EC 2.7.1.21). Catalysed by thymidine kinase: tdk.
* dTMP => Thymine. dTMP + H2O <=> Thymine + 2-Deoxy-D-ribose 1-phosphate (R12956, EC 3.2.2.10). Catalysed by pyrimidine/purine-5'-nucleotide nucleosidase: ygdH.
* Thymidine <=> Thymine + 2-Deoxy-D-ribose 1-phosphate. Thymidine + Orthophosphate <=> Thymine + 2-Deoxy-D-ribose 1-phosphate (R01570, EC 2.4.2.2, 2.4.2.4). Catalysed by thymidine phosphorylase: deoA; purine/pyrimidine-nucleoside phosphorylase: yaiE.
* dTTP => dTMP. dTTP + H2O <=> dTMP + Diphosphate (R11323, EC 3.6.1.9, 3.6.1.-). Catalysed by nucleoside triphosphate diphosphatase: mazG (ECDH1ME8569_2691); nucleoside triphosphate pyrophosphatase: yhdE (ECDH1ME8569_3135).
* Ureidoacrylate => Aminoacrylate + Carbamate. Ureidoacrylate + H2O <=> Aminoacrylate + Carbamate (R09980, EC 3.5.1.110). Catalysed by ureidoacrylate peracid hydrolase: rutB.
* UTP => UMP. UTP + H2O <=> UMP + Diphosphate (R00662, EC 3.6.1.9, 3.6.1.-). Catalysed by nucleoside triphosphate diphosphatase: mazG; nucleoside triphosphate pyrophosphatase: yhdE; UTP pyrophosphatase: ygjP (ECDH1ME8569_2980).
* UTP => dUTP. UTP + Formate <=> dUTP + CO2 + H2O (R11635, EC 1.1.98.6). Catalysed by ribonucleoside-triphosphate reductase (formate): nrdD (ECDH1ME8569_4094).
* CTP => CMP. CTP + H2O <=> CMP + Diphosphate (R00515, EC 3.6.1.65, 3.6.1.9, 3.6.1.-). Catalysed by nucleoside triphosphate diphosphatase: mazG; nucleoside triphosphate pyrophosphatase: yhdE; (d)CTP diphosphatase: nudG (ECDH1ME8569_1703).
* CMP => Cytosine. CMP + H2O <=> Cytosine + D-Ribose 5-phosphate (R00510, EC 3.2.2.10). Catalysed by pyrimidine/purine-5'-nucleotide nucleosidase: ygdH.
* Cytosine => Uracil. Cytosine + H2O <=> Uracil + Ammonia (R00974, EC 3.5.4.1). Catalysed by cytosine/creatinine deaminase: codA (ECDH1ME8569_0324).
* Cytosine <=> Cytidine. Cytidine + Orthophosphate <=> Cytosine + alpha-D-Ribose 1-phosphate (R02296, EC 2.4.2.2). Catalysed by purine/pyrimidine-nucleoside phosphorylase: yaiE.
* Cytidine => CMP. ATP + Cytidine <=> ADP + CMP (R00513, EC 2.7.1.48). Catalysed by uridine kinase: udk.
* CMP => Cytidine. CMP + H2O <=> Cytidine + Orthophosphate (R00511, EC 3.1.3.5, 3.1.3.-). Catalysed by 5'-nucleotidase: nagD; 5'/3'-nucleotidase: surE; pyrimidine 5'-nucleotidase: yjjG; 5'-nucleotidase / UDP-sugar diphosphatase: ushA.
* Cytidine => CMP. UTP + Cytidine <=> UDP + CMP (R00516). Catalysed by uridine kinase: udk.
* CMP <=> CDP. ATP + CMP <=> ADP + CDP (R00512, EC 2.7.4.25). Catalysed by CMP/dCMP kinase: cmk (ECDH1ME8569_0861).
* dCTP => dCMP. dCTP + H2O <=> dCMP + Diphosphate (R01668, EC 3.6.1.65). Catalysed by (d)CTP diphosphatase: nudG.
* dCMP => Deoxycytidine. dCMP + H2O <=> Deoxycytidine + Orthophosphate (R01664, EC 3.1.3.5, 3.1.3.89, 3.1.3.-). Catalysed by 5'-nucleotidase: nagD; 5'/3'-nucleotidase: surE; 5'-nucleotidase: yfdR; 5'-deoxynucleotidase: yfbR; pyrimidine 5'-nucleotidase: yjjG; 5'-nucleotidase / UDP-sugar diphosphatase: ushA.
* dCMP <=> dCDP. ATP + dCMP <=> ADP + dCDP (R01665, EC 2.7.4.25). Catalysed by CMP/dCMP kinase: cmk.
* 2'-Deoxy-5-hydroxymethylcytidine-5'-diphosphate => 2'-Deoxy-5-hydroxymethylcytidine-5'-triphosphate. 2'-Deoxy-5-hydroxymethylcytidine-5'-diphosphate + ATP <=> 2'-Deoxy-5-hydroxymethylcytidine-5'-triphosphate + ADP (R00139, EC 2.7.4.6). Catalysed by nucleoside-diphosphate kinase: ndk.
* Deoxycytidine => Deoxyuridine. Deoxycytidine + H2O <=> Deoxyuridine + Ammonia (R02485, EC 3.5.4.5). Catalysed by cytidine deaminase: cdd (ECDH1ME8569_2079).
* dCTP => dUTP. dCTP + H2O <=> dUTP + Ammonia (R02325, EC 3.5.4.13). Catalysed by dCTP deaminase: dcd (ECDH1ME8569_2002).
* Cytidine => CMP. GTP + Cytidine <=> GDP + CMP (R00517, EC 2.7.1.48). Catalysed by uridine kinase: udk.
* Cytidine => CMP. dATP + Cytidine <=> dADP + CMP (R01548). Catalysed by uridine kinase: udk.
* Cytidine => Uridine. Cytidine + H2O <=> Uridine + Ammonia (R01878, EC 3.5.4.5). Catalysed by cytidine deaminase: cdd.
* Cytidine => CMP. dGTP + Cytidine <=> dGDP + CMP (R02091). Catalysed by uridine kinase: udk.
* Cytidine => Cytosine. Cytidine + H2O <=> Cytosine + D-Ribose (R02137, EC 3.2.2.8). Catalysed by pyrimidine-specific ribonucleoside hydrolase: rihA; ribosylpyrimidine nucleosidase: rihB; non-specific riboncleoside hydrolase: rihC.
* Cytidine => CMP. dCTP + Cytidine <=> dCDP + CMP (R02371). Catalysed by uridine kinase: udk.
* Cytidine => CMP. dUTP + Cytidine <=> dUDP + CMP (R02372). Catalysed by uridine kinase: udk.
* CTP => dCTP. CTP + Formate <=> dCTP + CO2 + H2O (R11636, EC 1.1.98.6). Catalysed by ribonucleoside-triphosphate reductase (formate): nrdD.
* 5-Methylcytosine => Thymine. 5-Methylcytosine + H2O <=> Thymine + Ammonia (R01411, EC 3.5.4.1). Catalysed by cytosine/creatinine deaminase: codA.
* Pseudouridine => Pseudouridine 5'-phosphate. ATP + Pseudouridine <=> ADP + Pseudouridine 5'-phosphate (R03315, EC 2.7.1.83). Catalysed by pseudouridine kinase: yeiC (ECDH1ME8569_2102).
* 3'-UMP => Uridine. 3'-UMP + H2O <=> Uridine + Orthophosphate (R01877, EC 3.1.3.6). Catalysed by 5'/3'-nucleotidase: surE.
* 3'-CMP => Cytidine. 3'-CMP + H2O <=> Cytidine + Orthophosphate (R02370, EC 3.1.3.6). Catalysed by 5'/3'-nucleotidase: surE.

Compounds on the reference map, across all species:
UDP; DNA; RNA; CMP; CTP; L-Glutamine; UTP; Urea; beta-Alanine; UMP; Uracil; CDP; 5-Phospho-alpha-D-ribose 1-diphosphate; Carbamoyl phosphate; Thymine; Thymidine; 3-Oxopropanoate; dCMP; Orotate; Uridine; (S)-Dihydroorotate; dTDP; dTMP; dUMP; Cytosine; Malonate; 5,6-Dihydrouracil; N-Carbamoyl-L-aspartate; dCTP; dTTP; dUTP; Cytidine; Deoxyuridine; 2-Deoxy-D-ribose 1-phosphate; dCDP; Barbiturate; Deoxycytidine; 3',5'-Cyclic CMP; 3-Hydroxypropanoate; Orotidine 5'-phosphate; Pseudouridine 5'-phosphate; (R)-3-Amino-2-methylpropanoate; dUDP; 3'-UMP; Carbamate; Pseudouridine; Methylmalonate; 2',3'-Cyclic CMP; 2',3'-Cyclic UMP; 5-Methylcytosine; 3-Ureidopropionate; 5-Hydroxymethyldeoxycytidylate; 5-Methylbarbiturate; 3'-CMP; P1,P4-Bis(5'-uridyl) tetraphosphate; 2'-Deoxy-5-hydroxymethylcytidine-5'-diphosphate; 2'-Deoxy-5-hydroxymethylcytidine-5'-triphosphate; 3-Oxo-3-ureidopropanoate; (Z)-3-Ureidoacrylate peracid; (Z)-3-Peroxyaminoacrylate; Aminoacrylate; Ureidoacrylate; 3-Oxo-3-ureidoisobutyrate; (R)-5,6-Dihydrothymine; (R)-3-Ureidoisobutyrate; 3',5'-Cyclic UMP

The pathway described above: Pyrimidine metabolism - Escherichia coli DH1
KEGG pathway edj00240
Class: Metabolism > Nucleotide metabolism

Modules complete in this genome:
* De novo pyrimidine biosynthesis, glutamine (+ PRPP) => UMP (M00051)
* Pyrimidine ribonucleotide biosynthesis, UMP => UDP/UTP,CDP/CTP (M00052)
* Deoxyribonucleotide biosynthesis, ADP/GDP/CDP/UDP => dATP/dGTP/dCTP/dUTP (M00053)
* Pyrimidine deoxyribonucleotide biosynthesis, UDP => dTTP (M00938)
* Pyrimidine degradation, uracil => 3-hydroxypropanoate (M00939)

Related pathways:
* Pentose phosphate pathway; Arginine biosynthesis; Alanine, aspartate and glutamate metabolism; Valine, leucine and isoleucine degradation; beta-Alanine metabolism
